Generic genome-scale metabolic model of Homo sapiens (QuantitativeBiology/ai-hackathon-humangem): Alanine, aspartate and glutamate metabolism
Organism: Homo sapiens
42 reactions and 35 genes.

reaction | equation | compartment | EC | gene rule | PMID
MAR03813: 2-(Nomega-L-arginino)succinate arginine-lyase (fumarate-forming) | arginine + fumarate ⇌ argininosuccinate | cytosol | 4.3.2.1 | ASL | 11092456, 12055339
MAR03822: (S)-1-pyrroline-5-carboxylate:NAD+ oxidoreductase | 1-pyrroline-5-carboxylate + 2 H2O + NAD+ → glutamate + H+ + NADH | mitochondria | 1.2.1.88 | ALDH4A1 | -
MAR03802: L-glutamate:NAD+ oxidoreductase (deaminating) | AKG + 2 H+ + NADH + NH3 ⇌ glutamate + H2O + NAD+ | mitochondria | 1.4.1.3 | GLUD1 or GLUD2 | 11254391, 3377777
MAR03804: L-glutamate:NADP+ oxidoreductase (deaminating) | AKG + 2 H+ + NADPH + NH3 ⇌ glutamate + H2O + NADP+ | mitochondria | 1.4.1.3 | GLUD1 or GLUD2 | 11254391, 3377777
MAR03827: L-Aspartate:2-oxoglutarate aminotransferase | AKG + aspartate ⇌ glutamate + OAA | mitochondria | 2.6.1.1 | GOT2 | 3207426, 7499788, 7719646
MAR04109: L-Alanine:2-oxoglutarate aminotransferase | AKG + alanine ⇌ glutamate + pyruvate | mitochondria | 2.6.1.2 | GPT2 | 15663181, 2088925, 454616
MAR04693: 4-aminobutanoate:2-oxoglutarate aminotransferase | 4-aminobutyrate + AKG ⇌ glutamate + succinate semialdehyde | mitochondria | 2.6.1.19 | ABAT | -
MAR20191: L-Glutamate:ammonia ligase (ADP-forming) | ATP + glutamate + NH3 → ADP + glutamine + Pi | mitochondria | 6.3.1.2 | GLUL | 11080211, 1356223, 14583610, 16213501, 7595668, 8838581, 9053810
MAR03892: L-glutamine amidohydrolase | glutamine + H2O → glutamate + H+ + NH3 | mitochondria | 3.5.1.2, 3.5.1.38 | GLS | 11015561, 11130979, 17267261, 6704422
MAR04197: L-Glutamine:pyruvate aminotransferase | glutamine + pyruvate → 2-oxoglutaramate + alanine | mitochondria | 2.6.1.15, 2.6.1.63 | AADAT or KYAT3 | 12850267, 1296212, 3003500, 4762917, 4797019, 4822504, 5059882
MAR04115: 2-oxoglutaramate amidohydrolase | 2-oxoglutaramate + H2O → AKG + H+ + NH3 | mitochondria | 3.5.1.3 | NIT2 | 3003502, 319948, 4436326, 5114531, 894284
MAR03865: 3-sulfino-L-alanine:2-oxoglutarate aminotransferase | 3-sulfinoalanine + AKG + H+ → 3-sulfinylpyruvic acid + glutamate | mitochondria | 2.6.1.1, 2.6.1.7 | GOT2 | -
MAR06780: L-tyrosine:2-oxoglutarate aminotransferase | AKG + tyrosine → 4-hydroxyphenylpyruvate + glutamate | mitochondria | 2.6.1.5, 2.6.1.57, 2.6.1.1 | GOT2 or TAT | -
MAR04285: succinate-semialdehyde:NAD+ oxidoreductase | H2O + NAD+ + succinate semialdehyde → 2 H+ + NADH + succinate | mitochondria | 1.2.1.24, 1.2.1.16 | ALDH5A1 | 3190233, 656447, 7616245, 7814412
MAR04287: succinate-semialdehyde:NADP+ oxidoreductase | H2O + NADP+ + succinate semialdehyde → 2 H+ + NADPH + succinate | mitochondria | 1.2.1.16 | - | 4066712, 7814412
MAR11565: Formation of 4-Hydroxy-Butyrate | H+ + NADH + succinate semialdehyde → NAD+ + 4-Hydroxy-Butyrate | mitochondria | 2.3.1.9 | - | 9553943, 3126356
MAR03870: glutathione:NADP+ oxidoreductase | GSSG + H+ + NADPH → 2 GSH + NADP+ | mitochondria | 1.8.1.7 | GSR | 10708558, 10781871, 1154381, 12821209, 237922, 3003504, 31912, 4380255, 6170346, 8981046, 9621574
MAR03873: Carbon-dioxide:ammonia ligase (ADP-forming,carbamate-phosphorylating) | 2 ATP + CO2 + H2O + NH3 → 2 ADP + carbamoyl-phosphate + 2 H+ + Pi | mitochondria | 6.3.4.16 | CPS1 | 15897806, 175068, 2893372, 3886433, 4347313, 7248316
MAR04118: glutathione:NADP+ oxidoreductase | GSSG + H+ + NADPH → 2 GSH + NADP+ | cytosol | 1.8.1.7 | GSR | 10708558, 10781871, 1154381, 12821209, 237922, 3003504, 31912, 4380255, 6170346, 8981046, 9621574
MAR06972: gamma-glutamylcyclotransferase (5-oxoproline) | 5-oxoproline + GSH ⇌ gamma-glutamylglutathione | cytosol | 4.3.2.9 | GGCT | 2570694, 6150932
MAR06968: N-acetylglutamate synthase (N-acetyl-L-asparagine) | CoA + H+ + N-acetyl-L-asparagine ⇌ acetyl-CoA + asparagine | mitochondria | 2.3.1.1 | NAGS | 12594532, 12459178
MAR08626: acetyl-CoA:L-aspartate N-acetyltransferase | acetyl-CoA + aspartate → CoA + H+ + N-acetyl-L-aspartate | mitochondria | 2.3.1.17 | ASPNAT | -
MAR03862: L-asparagine amidohydrolase | asparagine + H2O → aspartate + H+ + NH3 | mitochondria | 3.4.19.5 | ASRGL1 or ASPG | -
MAR06969: aspartoacylase (N-acetyl-L-asparagine) | H2O + N-acetyl-L-asparagine ⇌ acetate + asparagine | cytosol | 3.5.1.15 | ASPA or ACY3 | 10837925, 8252036
MAR04172: L-asparagine amidohydrolase | asparagine + H2O → aspartate + H+ + NH3 | cytosol | 3.5.1.1, 3.5.1.38 | ASRGL1 or ASPG | 4311065, 4894450
MAR03811: L-Citrulline:L-aspartate ligase (AMP-forming) | aspartate + ATP + citrulline → AMP + argininosuccinate + H+ + PPi | cytosol | 6.3.4.5 | ASS1 | 12055339, 518841, 6194510, 650761, 652976, 7776957
MAR03829: L-Aspartate:2-oxoglutarate aminotransferase | AKG + aspartate ⇌ glutamate + OAA | cytosol | 2.6.1.1 | GOT1 or GOT1L1 | 3207426, 7499788, 7719646
MAR03890: L-Glutamate:ammonia ligase (ADP-forming) | ATP + glutamate + NH3 → ADP + glutamine + Pi | cytosol | 6.3.1.2 | GLUL | 11080211, 1356223, 14583610, 16213501, 7595668, 8838581, 9053810
MAR03903: L-aspartate:L-glutamine amido-ligase (AMP-forming) | aspartate + ATP + glutamine + H2O → AMP + asparagine + glutamate + H+ + PPi | cytosol | 6.3.5.4 | ASNS | 4216348
MAR03899: L-Alanine:2-oxoglutarate aminotransferase | AKG + alanine ⇌ glutamate + pyruvate | cytosol | 2.6.1.2 | GPT | 15663181, 2088925, 454616
MAR04690: L-glutamate 1-carboxy-lyase (4-aminobutanoate-forming) | glutamate + H+ → 4-aminobutyrate + CO2 | cytosol | 4.1.1.15 | GAD1 or GAD2 | -
MAR06970: glutamic-pyruvic transaminase ((S)-2-aminobutanoate) | (S)-2-aminobutanoate + AKG ⇌ 2-oxobutyrate + glutamate | cytosol | 2.6.1.2 | GPT | 6820415
MAR04196: L-Glutamine:pyruvate aminotransferase | glutamine + pyruvate → 2-oxoglutaramate + alanine | cytosol | 2.6.1.15, 2.6.1.63 | KYAT1 | 12850267, 1296212, 3003500, 4762917, 4797019, 4822504, 5059882
MAR04114: 2-oxoglutaramate amidohydrolase | 2-oxoglutaramate + H2O → AKG + H+ + NH3 | cytosol | 3.5.1.3 | NIT2 | 3003502, 319948, 4436326, 5114531, 894284
MAR07642: alanine racemase | D-alanine ⇌ alanine | cytosol | - | - | -
MAR09802: L-glutamine amidohydrolase | glutamine + H2O → glutamate + H+ + NH3 | cytosol | 3.5.1.2, 3.5.1.38 | CAD or GLS2 | 11015561, 11130979, 17267261, 6704422
MAR07641: D-Aspartate:oxygen oxidoreductase (deaminating) | D-aspartate + FAD + H2O → FADH2 + H+ + NH3 + OAA | peroxisome | 1.4.3.1 | DDO | -
MAR08628: N-Acetyl-L-aspartate amidohydrolase | H2O + N-acetyl-L-aspartate → acetate + aspartate | cytosol | 3.5.1.15 | ASPA or ACY3 | -
MAR08654: carbamoyl-phosphate synthase (ATP) | 2 ATP + HCO3- + NH3 → 2 ADP + carbamoyl-phosphate + H+ + Pi | mitochondria | 6.3.4.16 | CPS1 | -
MAR20071 | epsilon-(gamma-L-Glutamyl)-L-lysine → 5-oxoproline + lysine | cytosol | 4.3.2.8 | GGACT | -
MAR06971: gamma-glutamylcyclotransferase ((S)-2-aminobutanoate) | (S)-2-aminobutanoate + 5-oxoproline ⇌ gamma-L-glutamyl-L-alpha-aminobutyrate | cytosol | 4.3.2.9 | GGCT | 2570694, 6150932
MAR20072 | epsilon-(gamma-L-Glutamyl)-L-lysine → 5-oxoproline + lysine | nucleus | 4.3.2.8 | GGACT | -

Genes: GLUD1, GLUD2, ASS1, ASL, ALDH4A1, GOT2, GOT1, GOT1L1, ASRGL1, ASPG, GSR, CPS1, GLUL, GLS, GPT, ASNS, GPT2, NIT2, KYAT1, AADAT, KYAT3, ALDH5A1, GAD1, GAD2, ABAT, TAT, NAGS, ASPA, ACY3, GGCT, DDO, ASPNAT, CAD, GLS2, GGACT